L-lysine biosynthesis I in an organism or community that the file does not name
Subsystem of SRR22360834_bin.7 (ParkinsonLab/Chicken_microbiome), a genome-scale metabolic model of an organism or community that the file does not name. It holds 6 reactions and 5 genes.

- ATP + L-Aspartate <-> ADP + 4-Phospho-L-aspartate in the cytosol. ATP:L-aspartate 4-phosphotransferase (EC 2.7.2.4), encoded by k141_45749_3631_2468.
- Phosphate + NADP + L-Aspartate4-semialdehyde <-> H+ + NADPH + 4-Phospho-L-aspartate in the cytosol. L-Aspartate-4-semialdehyde:NADP+ oxidoreductase (phosphorylating) (EC 1.2.1.11), encoded by k141_78711_10412_9444.
- Pyruvate + L-Aspartate4-semialdehyde -> H2O + H+ + (2S,4S)-4-Hydroxy-2,3,4,5-tetrahydrodipicolinate in the cytosol. L-Aspartate-4-semialdehyde hydro-lyase (adding pyruvate and cyclizing) (EC 4.3.3.7, 4.2.1.52), encoded by k141_78711_8716_7850.
- H+ + NADH + (2S,4S)-4-Hydroxy-2,3,4,5-tetrahydrodipicolinate -> H2O + NAD + tetrahydrodipicolinate in the cytosol. 2,3,4,5-Tetrahydrodipicolinate:NAD+ oxidoreductase (EC 1.17.1.8, 1.3.1.26), encoded by k141_78711_7102_6356.
- H+ + NADPH + (2S,4S)-4-Hydroxy-2,3,4,5-tetrahydrodipicolinate -> H2O + NADP + tetrahydrodipicolinate in the cytosol. 2,3,4,5-Tetrahydrodipicolinate:NADP+ oxidoreductase (EC 1.17.1.8, 1.3.1.26), encoded by k141_78711_7102_6356.
- LL-2,6-Diaminopimelate <-> meso-2,6-Diaminopimelate in the cytosol. LL-2,6-Diaminoheptanedioate 2-epimerase (EC 5.1.1.7), encoded by k141_75642_536_1348.